# Nucleotide metabolism - Corynebacterium glutamicum MB001
KEGG pathway cgm01232
Organism: Corynebacterium glutamicum MB001 (Prokaryotes > Bacteria > Actinomycetota > Corynebacterium)
Genes are placed on KEGG's reference pathway by orthology. The organism may not use every step.
Class: Pathway map

Deoxyribonucleotide biosynthesis, ADP/GDP/CDP/UDP => dATP/dGTP/dCTP/dUTP (module M00053, complete in this genome):
Step 1: ADP => dADP. dADP + Thioredoxin disulfide + H2O <=> Thioredoxin + ADP (R02017, EC 1.17.4.1). Catalysed by ribonucleoside-diphosphate reductase alpha chain: nrdE (cgp_2786); ribonucleoside-diphosphate reductase beta chain: nrdF (cgp_2781).
Step 2: dADP <=> dATP. ATP + dADP <=> ADP + dATP (R01137, EC 2.7.4.6). Catalysed by nucleoside-diphosphate kinase: ndk (cgp_2603).
Step 3: New starting compound: GDP => dGDP. dGDP + Thioredoxin disulfide + H2O <=> GDP + Thioredoxin (R02019, EC 1.17.4.1). Catalysed by ribonucleoside-diphosphate reductase alpha chain: nrdE; ribonucleoside-diphosphate reductase beta chain: nrdF.
Step 4: dGDP <=> dGTP. ATP + dGDP <=> ADP + dGTP (R01857, EC 2.7.4.6). Catalysed by nucleoside-diphosphate kinase: ndk.
Step 5: New starting compound: CDP => dCDP. dCDP + Thioredoxin disulfide + H2O <=> Thioredoxin + CDP (R02024, EC 1.17.4.1). Catalysed by ribonucleoside-diphosphate reductase alpha chain: nrdE; ribonucleoside-diphosphate reductase beta chain: nrdF.
Step 6: dCDP <=> dCTP. ATP + dCDP <=> ADP + dCTP (R02326, EC 2.7.4.6). Catalysed by nucleoside-diphosphate kinase: ndk.
Step 7: New starting compound: UDP <=> dUDP. dUDP + Thioredoxin disulfide + H2O <=> Thioredoxin + UDP (R02018, EC 1.17.4.1). Catalysed by ribonucleoside-diphosphate reductase alpha chain: nrdE; ribonucleoside-diphosphate reductase beta chain: nrdF.
Step 8: dUDP <=> dUTP. ATP + dUDP <=> ADP + dUTP (R02331, EC 2.7.4.6). Catalysed by nucleoside-diphosphate kinase: ndk.

Pyrimidine deoxyribonucleotide biosynthesis, UDP => dTTP (module M00938, complete in this genome):
Step 1: UDP <=> dUDP. Reaction R02018 (nrdE, nrdF), as in step 7 of module M00053.
Step 2: dUDP <=> dUTP. Reaction R02331 (ndk), as in step 8 of module M00053.
Step 3: dUTP => dUMP. dUTP + H2O <=> dUMP + Diphosphate (R02100, EC 3.6.1.23). Catalysed by dUTP diphosphatase: dut (cgp_2086).
Step 4: dUMP => dTMP. dUMP + 5,10-Methylenetetrahydrofolate <=> Dihydrofolate + dTMP (R02101, EC 2.1.1.45). Catalysed by thymidylate synthase: thyA (cgp_0966). Alternatively: 5,10-Methylenetetrahydrofolate + dUMP + NADPH + H+ <=> Tetrahydrofolate + dTMP + NADP+ (R06613, EC 2.1.1.148). Catalysed by thymidylate synthase (FAD): thyX (cgp_2162).
Step 5: dTMP => dTDP. ATP + dTMP <=> ADP + dTDP (R02094, EC 2.7.4.9). Catalysed by dTMP kinase: tmk (cgp_0861).
Step 6: dTDP <=> dTTP. ATP + dTDP <=> ADP + dTTP (R02093, EC 2.7.4.6). Catalysed by nucleoside-diphosphate kinase: ndk.

Guanine ribonucleotide biosynthesis, IMP => GDP,GTP (module M00050, complete in this genome):
Step 1: IMP => Xanthosine 5'-phosphate. IMP + NAD+ + H2O <=> Xanthosine 5'-phosphate + NADH + H+ (R01130, EC 1.1.1.205). Catalysed by IMP dehydrogenase: guaB2 (cgp_0699), guaB3 (cgp_0700).
Step 2: Xanthosine 5'-phosphate => GMP. ATP + Xanthosine 5'-phosphate + Ammonia <=> AMP + Diphosphate + GMP (R01230, EC 6.3.5.2). Catalysed by GMP synthase (glutamine-hydrolysing): guaA (cgp_0703), cgp_1739. Alternatively: ATP + Xanthosine 5'-phosphate + L-Glutamine + H2O <=> AMP + Diphosphate + GMP + L-Glutamate (R01231, EC 6.3.5.2). Catalysed by GMP synthase (glutamine-hydrolysing): guaA, cgp_1739.
Step 3: GMP <=> GDP. ATP + GMP <=> ADP + GDP (R00332, EC 2.7.4.8). Catalysed by guanylate kinase: gmk (cgp_1810).
Step 4: GDP <=> GTP. ATP + GDP <=> ADP + GTP (R00330, EC 2.7.4.6). Catalysed by nucleoside-diphosphate kinase: ndk.

Pyrimidine ribonucleotide biosynthesis, UMP => UDP/UTP,CDP/CTP (module M00052, complete in this genome):
Step 1: UMP <=> UDP. ATP + UMP <=> ADP + UDP (R00158, EC 2.7.4.22). Catalysed by uridylate kinase: pyrH (cgp_2218).
Step 2: UDP <=> UTP. ATP + UDP <=> ADP + UTP (R00156, EC 2.7.4.6). Catalysed by nucleoside-diphosphate kinase: ndk.
Step 3: UTP => CTP. ATP + UTP + Ammonia <=> ADP + Orthophosphate + CTP (R00571, EC 6.3.4.2). Catalysed by CTP synthase: pyrG (cgp_1606). Alternatively: ATP + UTP + L-Glutamine + H2O <=> ADP + Orthophosphate + CTP + L-Glutamate (R00573, EC 6.3.4.2). Catalysed by CTP synthase: pyrG.
Step 4: CTP <=> CDP. ATP + CDP <=> ADP + CTP (R00570, EC 2.7.4.6). Catalysed by nucleoside-diphosphate kinase: ndk.

Adenine ribonucleotide biosynthesis, IMP => ADP,ATP (module M00049, complete in this genome):
Step 1: IMP => N6-(1,2-Dicarboxyethyl)-AMP. GTP + IMP + L-Aspartate <=> GDP + Orthophosphate + N6-(1,2-Dicarboxyethyl)-AMP (R01135, EC 6.3.4.4). Catalysed by adenylosuccinate synthase: purA (cgp_3063).
Step 2: N6-(1,2-Dicarboxyethyl)-AMP => AMP. N6-(1,2-Dicarboxyethyl)-AMP <=> Fumarate + AMP (R01083, EC 4.3.2.2). Catalysed by adenylosuccinate lyase: purB (cgp_2876).
Step 3: AMP <=> ADP. ATP + AMP <=> 2 ADP (R00127, EC 2.7.4.3). Catalysed by adenylate kinase: adk (cgp_0648).
Step 4: ADP <=> ATP. ATP + NDP <=> ADP + Nucleoside triphosphate (R00331, EC 2.7.4.6). Catalysed by nucleoside-diphosphate kinase: ndk.

Adenine ribonucleotide degradation, AMP => Urate (module M00958, partly present):
Step 1: AMP => IMP. Reaction R00181. No gene is listed for this step.
Step 2: IMP => Inosine. IMP + H2O <=> Inosine + Orthophosphate (R01126, EC 3.1.3.5). Catalysed by 5'-nucleotidase: cgp_0397; 5'-nucleotidase: cgp_2474.
Step 3: From the substrate of step 1: AMP => Adenosine. AMP + H2O <=> Adenosine + Orthophosphate (R00183, EC 3.1.3.5). Catalysed by 5'-nucleotidase: cgp_0397; 5'-nucleotidase: cgp_2474.
Step 4: Adenosine => Inosine. Adenosine + H2O <=> Inosine + Ammonia (R01560, EC 3.5.4.4). Catalysed by purine-nucleoside/S-methyl-5'-thioadenosine phosphorylase / adenosine deaminase: cgp_2365.
Step 5: Inosine <=> Hypoxanthine. Inosine + Orthophosphate <=> Hypoxanthine + alpha-D-Ribose 1-phosphate (R01863, EC 2.4.2.1). Catalysed by purine-nucleoside/S-methyl-5'-thioadenosine phosphorylase / adenosine deaminase: cgp_2365.
Step 6: Hypoxanthine => Xanthine. Reaction R01768 or R01769. No gene is listed for this step.
Step 7: Xanthine => Urate. Reaction R02103 or R02107. No gene is listed for this step.

Guanine ribonucleotide degradation, GMP => Urate (module M00959, partly present):
Step 1: GMP => Guanosine. GMP + H2O <=> Guanosine + Orthophosphate (R01227, EC 3.1.3.5). Catalysed by 5'-nucleotidase: cgp_0397; 5'-nucleotidase: cgp_2474.
Step 2: Guanosine <=> Guanine. Guanosine + Orthophosphate <=> Guanine + alpha-D-Ribose 1-phosphate (R02147, EC 2.4.2.1). Catalysed by purine-nucleoside/S-methyl-5'-thioadenosine phosphorylase / adenosine deaminase: cgp_2365.
Step 3: Guanine => Xanthine. Reaction R01676. No gene is listed for this step.
Step 4: Xanthine => Urate. Reaction R02103 or R02107. No gene is listed for this step.

Further reactions:
- AMP => Adenine. AMP + H2O <=> Adenine + D-Ribose 5-phosphate (R00182, EC 3.2.2.4). Catalysed by AMP nucleosidase: amn (cgp_0124).
- Adenine <=> AMP. AMP + Diphosphate <=> Adenine + 5-Phospho-alpha-D-ribose 1-diphosphate (R00190, EC 2.4.2.7). Catalysed by adenine phosphoribosyltransferase: apt (cgp_1862).
- Hypoxanthine => IMP. IMP + Diphosphate <=> Hypoxanthine + 5-Phospho-alpha-D-ribose 1-diphosphate (R01132, EC 2.4.2.8). Catalysed by hypoxanthine phosphoribosyltransferase: hpt (cgp_2985).
- GMP => IMP. IMP + Ammonia + NADP+ <=> GMP + NADPH + H+ (R01134, EC 1.7.1.7). Catalysed by GMP reductase: guaB1 (cgp_2964).
- dGTP => Deoxyguanosine. dGTP + H2O <=> Deoxyguanosine + Triphosphate (R01856, EC 3.1.5.1). Catalysed by dGTPase: dgt (cgp_2494).
- dGMP => Deoxyguanosine. dGMP + H2O <=> Deoxyguanosine + Orthophosphate (R01968, EC 3.1.3.5). Catalysed by 5'-nucleotidase: cgp_0397; 5'-nucleotidase: cgp_2474.
- Guanine => GMP. GMP + Diphosphate <=> Guanine + 5-Phospho-alpha-D-ribose 1-diphosphate (R01229, EC 2.4.2.8). Catalysed by hypoxanthine phosphoribosyltransferase: hpt.
- dGMP <=> dGDP. ATP + dGMP <=> ADP + dGDP (R02090, EC 2.7.4.8). Catalysed by guanylate kinase: gmk.
- Cytosine => Uracil. Cytosine + H2O <=> Uracil + Ammonia (R00974, EC 3.5.4.1). Catalysed by cytosine/creatinine deaminase: codA (cgp_0104).
- Uracil => UMP. UMP + Diphosphate <=> Uracil + 5-Phospho-alpha-D-ribose 1-diphosphate (R00966, EC 2.4.2.9). Catalysed by uracil phosphoribosyltransferase: upp (cgp_0786); pyrimidine operon attenuation protein / uracil phosphoribosyltransferase: pyrR (cgp_1817).
- UMP => Uridine. UMP + H2O <=> Uridine + Orthophosphate (R00963, EC 3.1.3.5). Catalysed by 5'-nucleotidase: cgp_0397; 5'-nucleotidase: cgp_2474.
- Uridine => Uracil. Uridine + H2O <=> Uracil + D-Ribose (R01080, EC 3.2.2.3). Catalysed by inosine/uridine nucleosidase: uriH (cgp_1543).
- CMP => Cytidine. CMP + H2O <=> Cytidine + Orthophosphate (R00511, EC 3.1.3.5). Catalysed by 5'-nucleotidase: cgp_0397; 5'-nucleotidase: cgp_2474.
- CMP <=> CDP. ATP + CMP <=> ADP + CDP (R00512, EC 2.7.4.25). Catalysed by CMP/dCMP kinase: cmk (cgp_1616).
- dUMP => dUDP. ATP + dUMP <=> ADP + dUDP (R02098, EC 2.7.4.9). Catalysed by dTMP kinase: tmk.
- dUMP => Deoxyuridine. dUMP + H2O <=> Deoxyuridine + Orthophosphate (R02102, EC 3.1.3.5). Catalysed by 5'-nucleotidase: cgp_0397; 5'-nucleotidase: cgp_2474.
- dCMP => Deoxycytidine. dCMP + H2O <=> Deoxycytidine + Orthophosphate (R01664, EC 3.1.3.5). Catalysed by 5'-nucleotidase: cgp_0397; 5'-nucleotidase: cgp_2474.
- dCMP <=> dCDP. ATP + dCMP <=> ADP + dCDP (R01665, EC 2.7.4.25). Catalysed by CMP/dCMP kinase: cmk.
- dCTP => dUTP. dCTP + H2O <=> dUTP + Ammonia (R02325, EC 3.5.4.13). Catalysed by dCTP deaminase: dcd (cgp_3155).
- dTMP => Thymidine. dTMP + H2O <=> Thymidine + Orthophosphate (R01569, EC 3.1.3.5). Catalysed by 5'-nucleotidase: cgp_0397; 5'-nucleotidase: cgp_2474.
- dTTP => dTMP. dTTP + H2O <=> dTMP + Diphosphate (R11323, EC 3.6.1.-). Catalysed by nucleoside triphosphate pyrophosphatase: maf (cgp_0809).
- Inosine => Hypoxanthine. Inosine + H2O <=> Hypoxanthine + D-Ribose (R01770, EC 3.2.2.1, 3.2.2.2). Catalysed by purine nucleosidase: iunH1 (cgp_3137); inosine/uridine nucleosidase: uriH.
- Adenosine => Adenine. Adenosine + H2O <=> Adenine + D-Ribose (R01245, EC 3.2.2.1). Catalysed by purine nucleosidase: iunH1.
- Adenosine <=> Adenine. Adenosine + Orthophosphate <=> Adenine + alpha-D-Ribose 1-phosphate (R01561, EC 2.4.2.1). Catalysed by purine-nucleoside/S-methyl-5'-thioadenosine phosphorylase / adenosine deaminase: cgp_2365.
- Xanthine => Xanthosine 5'-phosphate. Xanthosine 5'-phosphate + Diphosphate <=> Xanthine + 5-Phospho-alpha-D-ribose 1-diphosphate (R02142, EC 2.4.2.8). Catalysed by hypoxanthine phosphoribosyltransferase: hpt.
- Xanthosine 5'-phosphate => Xanthosine. Xanthosine 5'-phosphate + H2O <=> Xanthosine + Orthophosphate (R02719, EC 3.1.3.5). Catalysed by 5'-nucleotidase: cgp_0397; 5'-nucleotidase: cgp_2474.
- Xanthosine => Xanthine. Xanthosine + H2O <=> Xanthine + D-Ribose (R02143, EC 3.2.2.1). Catalysed by purine nucleosidase: iunH1.
- UTP => UMP. UTP + H2O <=> UMP + Diphosphate (R00662, EC 3.6.1.-). Catalysed by nucleoside triphosphate pyrophosphatase: maf.
- CTP => CMP. CTP + H2O <=> CMP + Diphosphate (R00515, EC 3.6.1.-). Catalysed by nucleoside triphosphate pyrophosphatase: maf.
- Guanosine => Guanine. Guanosine + H2O <=> Guanine + D-Ribose (R01677, EC 3.2.2.1). Catalysed by purine nucleosidase: iunH1.
- XTP => Xanthosine 5'-phosphate. XTP + H2O <=> Xanthosine 5'-phosphate + Diphosphate (R02720, EC 3.6.1.66). Catalysed by XTP/dITP diphosphohydrolase: cgp_2751.
- dIDP <=> dITP. ATP + dIDP <=> ADP + dITP (R03530, EC 2.7.4.6). Catalysed by nucleoside-diphosphate kinase: ndk.
- dITP => 2'-Deoxyinosine 5'-phosphate. dITP + H2O <=> 2'-Deoxyinosine 5'-phosphate + Diphosphate (R03531, EC 3.6.1.66). Catalysed by XTP/dITP diphosphohydrolase: cgp_2751.
- 2'-Deoxyinosine 5'-phosphate => Deoxyinosine. 2'-Deoxyinosine 5'-phosphate + H2O <=> Deoxyinosine + Orthophosphate (R12958, EC 3.1.3.5). Catalysed by 5'-nucleotidase: cgp_0397; 5'-nucleotidase: cgp_2474.
- IDP <=> ITP. ATP + IDP <=> ADP + ITP (R00722, EC 2.7.4.6). Catalysed by nucleoside-diphosphate kinase: ndk.
- dAMP <=> dADP. ATP + dAMP <=> ADP + dADP (R01547, EC 2.7.4.3). Catalysed by adenylate kinase: adk.
- dAMP => Deoxyadenosine. dAMP + H2O <=> Deoxyadenosine + Orthophosphate (R02088, EC 3.1.3.5). Catalysed by 5'-nucleotidase: cgp_0397; 5'-nucleotidase: cgp_2474.

Modules complete in this genome:
- Adenine ribonucleotide biosynthesis, IMP => ADP,ATP (M00049)
- Guanine ribonucleotide biosynthesis, IMP => GDP,GTP (M00050)
- Pyrimidine ribonucleotide biosynthesis, UMP => UDP/UTP,CDP/CTP (M00052)
- Deoxyribonucleotide biosynthesis, ADP/GDP/CDP/UDP => dATP/dGTP/dCTP/dUTP (M00053)
- Pyrimidine deoxyribonucleotide biosynthesis, UDP => dTTP (M00938)
